AGORA2 Salmonella enterica subsp enterica serovar Enteritidis str 20037: ROS detoxification
Organism: Salmonella enterica subsp enterica serovar Enteritidis str 20037
3 reactions and 9 genes.

reaction | equation | compartment | EC | gene rule | PMID
Superoxide Dismutase | 2 H+ + 2 superoxide -> Hydrogen peroxide + O2 | cytosol | 1.15.1.1 | SE20037_RS40305 or SE20037_RS46175 or (SE20037_RS46135 or SE20037_RS41305) | -
hydrogen peroxide reductase (thioredoxin) | Hydrogen peroxide + Reduced thioredoxin -> 2 H2O + Oxidized thioredoxin | cytosol | 1.11.1.7 | SE20037_RS29240 | -
Hydrogen-Peroxide:Hydrogen-Peroxide Oxidoreductase Ec:1.11.1.6 | 2 Hydrogen peroxide -> 2 H2O + O2 | cytosol | 1.11.1.6 | (WP_000488349.1 or WP_000019109.1 or SE20037_RS40565 or SE20037_RS37790) or (WP_000019109.1 or SE20037_RS40565 or SE20037_RS37790 or WP_000488349.1) | -